SRR9274583.asm1 (Gibbons-Lab/2021_microbiome_course_data): Nicotinate and nicotinamide metabolism
Organism: an organism or community that the file does not name
3 reactions and 2 genes.
The model file names no subsystems; reactions are grouped by the subsystem or pathway that their identifiers have in BiGG, VMH, KEGG or MetaCyc, so a group may be only a fragment of its pathway.

1. L-aspartate oxidase (ASPO2), EC 1.4.1.21
   L-Aspartate + NAD+ => 2 H+ + Iminoaspartate + NADH  (cytosol)
   Genes: k141_74_213

2. L-aspartate oxidase (ASPO2y), EC 1.4.1.21
   L-Aspartate + NADP+ => 2 H+ + Iminoaspartate + NADPH  (cytosol)
   Genes: k141_74_213

3. NAPRTase (rev) (NAPRT), EC 2.4.2.11
   H+ + Nicotinate + 5-Phospho-alpha-D-ribose 1-diphosphate <=> Nicotinate D-ribonucleotide + Diphosphate  (cytosol)
   Genes: k141_48_156

Genes: k141_74_213, k141_48_156